One subsystem of iAZ900 (updated from PMID: 21190580 with breaking some cycles) (auz107/DS_Lab), a genome-scale metabolic model of Saccharomyces cerevisiae S288C: 21 reactions and 14 genes.

- CoA + H2O => 2 H + Pantetheine 4 phosphate + Adenosine 3 5 bisphosphate in the mitochondria. acyl carrier protein synthase mitochondrial (EC 3, 3.6.1.-), encoded by PPT2.
- ATP + H + Pantetheine 4 phosphate => Dephospho CoA + Diphosphate in the mitochondria. panthetheine phosphate adenylyltransferase (EC 2.7.7.3), no gene assigned.
- ATP + Dephospho CoA => ADP + CoA + H in the mitochondria. dephospho CoA kinase mitochondrial (EC 2.7.1.24), no gene assigned.
- 8 Amino 7 oxononanoate + S Adenosyl L methionine <=> S Adenosyl 4 methylthio 2 oxobutanoate + 7 8 Diaminononanoate in the cytosol. adenosylmethionine 8 amino 7 oxononanoate transaminase (EC 2.6.1.62), encoded by BIO3.
- ATP + CO2 + 7 8 Diaminononanoate <=> ADP + Dethiobiotin + 3 H + Phosphate in the cytosol. dethiobiotin synthase (EC 6.3.3.3), encoded by BIO4.
- Dethiobiotin + Sulfur S <=> Biotin + 2 H in the cytosol. biotin synthase (EC 2.8.1.6), encoded by BIO2.
- ATP + Biotin + H => Biotinyl 5 AMP + Diphosphate in the cytosol. biotin acetyl CoA carboxylase ligase (EC 6.3.4.15), encoded by BPL1.
- CoA + H2O => 2 H + Pantetheine 4 phosphate + Adenosine 3 5 bisphosphate in the peroxisome. CoA hydrolase peroxisomal (EC 3, 3.6.1.-), encoded by PCD1.
- 2 Dehydropantoate + H + Nicotinamide adenine dinucleotide phosphate reduced => NADP+ + R Pantoate in the mitochondria. 2 dehydropantoate 2 reductase mitochondrial (EC 1.1.1.169), encoded by ILV5.
- 3 Methyl 2 oxobutanoate + H2O + 5 10 Methylenetetrahydrofolate => 2 Dehydropantoate + 5 6 7 8 Tetrahydrofolate in the cytosol. 3 methyl 2 oxobutanoate hydroxymethyltransferase (EC 2.1.2.11), encoded by ECM31.
- 2 Dehydropantoate + H + Nicotinamide adenine dinucleotide phosphate reduced => NADP+ + R Pantoate in the cytosol. 2 dehydropantoate 2 reductase (EC 1.1.1.169), encoded by PAN5.
- beta Alanine + ATP + R Pantoate => AMP + H + R Pantothenate + Diphosphate in the cytosol. pantothenate synthase (EC 6.3.2.1), encoded by PAN6.
- ATP + R Pantothenate => D 4 Phosphopantothenate + ADP + H in the cytosol. pantothenate kinase (EC 2.7.1.33), encoded by CAB1.
- D 4 Phosphopantothenate + CTP + L Cysteine => N R 4 Phosphopantothenoyl L cysteine + CMP + H + Diphosphate in the cytosol. phosphopantothenate cysteine ligase (EC 6.3.2.5), no gene assigned.
- N R 4 Phosphopantothenoyl L cysteine + H => CO2 + Pantetheine 4 phosphate in the cytosol. phosphopantothenoylcysteine decarboxylase (EC 4.1.1.36), no gene assigned.
- ATP + H + Pantetheine 4 phosphate => Dephospho CoA + Diphosphate in the cytosol. pantetheine phosphate adenylyltransferase (EC 2.7.7.3), no gene assigned.
- ATP + Dephospho CoA => ADP + CoA + H in the cytosol. dephospho CoA kinase (EC 2.7.1.24), no gene assigned.
- N1 Acetylspermine + H2O + O2 => N1 Acetylspermidine + 3 Aminopropanal + Hydrogen peroxide in the cytosol. poylamine oxidase (EC 1.5.3.11), encoded by FMS1.
- N1 Acetylspermidine + H2O + O2 => 3 Aminopropanal + N Acetylputrescine + Hydrogen peroxide in the cytosol. polyamine oxidase (EC 1.5.3.11), encoded by FMS1.
- 3 Aminopropanal + H2O + NAD+ => beta Alanine + 2 H + Nicotinamide adenine dinucleotide reduced in the cytosol. aldehyde dehydrogenase 3 aminopropanal NAD (EC 1.2.1.39), encoded by ALD2 or ALD3.
- H2O + O2 + Spermine => 3 Aminopropanal + Hydrogen peroxide + Spermidine in the cytosol. poylamine oxidase (EC 1.5.3.11), encoded by FMS1.

Genes: PPT2, ALD2, ALD3, BIO3, BPL1, BIO2, PCD1, BIO4, PAN5, ILV5, ECM31, PAN6, CAB1, FMS1

Subsystem: Pantothenate and CoA Biosynthesis